One subsystem of SRR9206407.asm1 (Gibbons-Lab/2021_microbiome_course_data), a genome-scale metabolic model of an organism or community that the file does not name: 55 reactions and 12 genes.
The model file names no subsystems; reactions are grouped by the subsystem or pathway that their identifiers have in BiGG, VMH, KEGG or MetaCyc, so a group may be only a fragment of its pathway.

1. 3 hydroxyacyl CoA dehydratase  3 hydroxynonanoyl CoA
   H2O + Nona 2 enoyl CoA <-> 3 Hydroxynonanoyl CoA  (cytosol)
   Genes: k141_19_9

2. 3 hydroxyacyl CoA dehydrogenase  3 oxononaryl CoA
   3 Hydroxynonanoyl CoA + NAD+ -> 3 Oxononanoyl CoA + H+ + NADH  (cytosol)
   Genes: k141_27_24

3. 3 hydroxyacyl CoA dehydratase  3 hydroxy 6 acetylthiohexanoyl CoA
   6 acetylthiohex 2 enoyl CoA + H2O <-> 3 Hydroxy 6 acetylthiohexanoyl CoA  (cytosol)
   Genes: k141_19_9

4. 3 hydroxyacyl CoA dehydrogenase  3 oxo 6acetylthiohexanoyl CoA
   3 Hydroxy 6 acetylthiohexanoyl CoA + NAD+ -> 3 Oxo 6 acetylthiohexanoyl CoA + H+ + NADH  (cytosol)
   Genes: k141_27_24

5. 3 hydroxyacyl CoA dehydratase  3 hydroxy  11Z  octadecenyl CoA
   3 hydroxy 11Z octadecenyl CoA <-> H2O + Trans cis octadeca 2 11 dienoyl CoA  (cytosol)
   Genes: k141_19_9

6. Acyl CoA dehydrogenase  vaccenyl CoA
   FAD + Vaccenyl coenzyme A <-> FADH2 + Trans cis octadeca 2 11 dienoyl CoA  (cytosol)

7. 3 hydroxyacyl CoA dehydratase  3 hydroxy  7Z  tetradecenyl CoA
   S 3 hydroxy 7Z tetradecenyl CoA <-> H2O + Trans cis tetradeca 2 7 dienoyl CoA  (cytosol)
   Genes: k141_19_9

8. 3 hydroxyacyl CoA dehydratase  3 hydroxy  5Z  dodedecenyl CoA
   S 3 hydroxy 5Z dodedecenyl CoA <-> Trans cis dodedeca 2 5 dienoyl CoA + H2O  (cytosol)
   Genes: k141_19_9

9. 3 hydroxyacyl CoA dehydratase  3 hydroxy  5Z  tetradecenyl CoA
   3-hydroxy-(5Z)-dodecenoyl-CoA <-> H2O + Trans cis tetradeca 2 5 dienoyl CoA  (cytosol)
   Genes: k141_19_9

10. 3 hydroxyacyl CoA dehydratase  3 hydroxy  5Z 8Z  tetradec dienyl CoA
   S 3 hydroxy 5Z 8Z tetradecedienyl CoA <-> H2O + Trans cis cis tetradec 2 5 8 trienoyl CoA  (cytosol)
   Genes: k141_19_9

11. 3 hydroxyacyl CoA dehydratase  3 hydroxy  6Z  dodedecenyl CoA
   S 3 hydroxy 6Z dodedecenyl CoA <-> Trans cis dodedec 2 6 dienoyl CoA + H2O  (cytosol)
   Genes: k141_19_9

12. 3 hydroxyacyl CoA dehydratase  3 hydroxy  4Z  decenyl CoA
   3 Hydroxy 4Z decenoyl CoA <-> 2 trans 4 cis decadienoyl CoA + H2O  (cytosol)
   Genes: k141_19_9

13. Linoleoyl-CoA hydrolase (18:2(9Z,12Z)), EC 3.1.2.2
   H2O + Linoleic coenzyme A -> CoA + H+ + Linoleic acid (all cis C18:2) n-6  (cytosol)

14. Fatty acid  CoA ligase  tetradecenoate, EC 6.2.1.3
   ATP + CoA + Tetradecenoate (n-C14:1) -> AMP + Diphosphate + Tetradecenoyl-CoA (n-C14:1CoA)  (cytosol)
   Genes: k141_29_38 or k141_50_249 or k141_64_35 or k141_66_22 or k141_68_3

15. Fatty acid CoA ligase  octadecenoate transport via vectoral Co A coupling
   ATP [cytosol] + CoA [cytosol] + H+ [periplasm] + Vaccenic acid [periplasm] -> AMP [cytosol] + H+ [cytosol] + Diphosphate [cytosol] + Vaccenyl coenzyme A [cytosol]
   Genes: k141_50_249 or k141_56_97

16. Palmitoyl Coenzyme A Hydrolase
   H2O + Vaccenyl coenzyme A -> CoA + H+ + Vaccenic acid  (cytosol)

17. Fatty acid  CoA ligase  hexanoate
   ATP + CoA + Hexanoate (n-C6:0) -> AMP + Hexanoyl-CoA (n-C6:0CoA) + Diphosphate  (cytosol)
   Genes: k141_50_249

18. Fatty acid  CoA ligase  heptanoate transport via vectoral Co A coupling
   ATP [cytosol] + CoA [cytosol] + H+ [periplasm] + Heptanoate [periplasm] -> AMP [cytosol] + H+ [cytosol] + Heptanoyl-COA [cytosol] + Diphosphate [cytosol]
   Genes: k141_50_249 or k141_56_97

19. Acyl CoA dehydrogenase  heptanoyl CoA
   FAD + Heptanoyl-COA + 2 H+ <-> FADH2 + Hep 2 enoyl CoA  (cytosol)

20. 3 hydroxyacyl CoA dehydratase  3 hydroxyheptanoyl CoA
   H2O + Hep 2 enoyl CoA <-> 3 Hydroxyheptanoyl CoA  (cytosol)
   Genes: k141_19_9

21. 3 hydroxyacyl CoA dehydrogenase   3 oxoheptaryl CoA
   3 Hydroxyheptanoyl CoA + NAD+ -> 3 oxoheptanoyl CoA + H+ + NADH  (cytosol)
   Genes: k141_27_24

22. Acetyl CoA C acyltransferase  3 oxoheptaryl CoA
   3 oxoheptanoyl CoA + CoA -> Acetyl-CoA + Pentanoyl-CoA  (cytosol)

23. Fatty acid synthase  n C80   lumped reaction, EC 2.3.1.85
   Acetyl-CoA + 8 H+ + 3 Malonyl CoA + 6 NADPH -> 3 CO2 + 4 CoA + 2 H2O + 6 NADP+ + Octanoate (n-C8:0)  (cytosol)
   Genes: k141_61_59

24. Fatty acid synthase  n C100, EC 2.3.1.85
   3 H+ + Malonyl CoA + 2 NADPH + Octanoate (n-C8:0) -> CO2 + CoA + Decanoate (n-C10:0) + H2O + 2 NADP+  (cytosol)
   Genes: k141_61_59

25. Fatty acid synthase  n C120, EC 2.3.1.85
   Decanoate (n-C10:0) + 3 H+ + Malonyl CoA + 2 NADPH -> CO2 + CoA + Dodecanoate (n-C12:0) + H2O + 2 NADP+  (cytosol)
   Genes: k141_61_59

26. Fatty acid synthase  n C140, EC 2.3.1.85
   Dodecanoate (n-C12:0) + 3 H+ + Malonyl CoA + 2 NADPH -> CO2 + CoA + H2O + 2 NADP+ + Tetradecanoate (n-C14:0)  (cytosol)
   Genes: k141_61_59 or k141_9_130

27. Fatty acid synthase  n C160, EC 2.3.1.85
   3 H+ + Malonyl CoA + 2 NADPH + Tetradecanoate (n-C14:0) -> CO2 + CoA + H2O + Hexadecanoate (n-C16:0) + 2 NADP+  (cytosol)
   Genes: k141_61_59

28. Fatty acid synthase  n C180, EC 2.3.1.85
   3 H+ + Hexadecanoate (n-C16:0) + Malonyl CoA + 2 NADPH -> CO2 + CoA + H2O + 2 NADP+ + Octadecanoate (n-C18:0)  (cytosol)
   Genes: k141_61_59

29. Fatty acid synthase  n C181
   4 H+ + Hexadecanoate (n-C16:0) + Malonyl CoA + 3 NADPH + O2 -> CO2 + CoA + 3 H2O + 3 NADP+ + Octadecenoate (n-C18:1)  (cytosol)
   Genes: k141_61_59

30. Fatty acid synthase  n C161
   4 H+ + Malonyl CoA + 3 NADPH + O2 + Tetradecanoate (n-C14:0) -> CO2 + CoA + 3 H2O + Hexadecenoate (n-C16:1) + 3 NADP+  (cytosol)
   Genes: k141_61_59

31. Long-Chain-Fatty-Acid Coenzyme A Ligase
   ATP + CoA + Dodecanoate (n-C12:0) -> AMP + Dodecanoyl-CoA (n-C12:0CoA) + Diphosphate  (cytosol)
   Genes: k141_29_38 or k141_50_249 or k141_64_35 or k141_66_22

32. Fatty acid CoA thioesterase  pentanoate
   H2O + Pentanoyl-CoA -> CoA + H+ + Pentanoate  (cytosol)

33. Fatty acid  CoA ligase  pentanoate
   ATP + CoA + Pentanoate -> AMP + Diphosphate + Pentanoyl-CoA  (cytosol)
   Genes: k141_50_249

34. Fatty acid CoA thioesterase  heptanoate
   H2O + Heptanoyl-COA -> CoA + H+ + Heptanoate  (cytosol)

35. Acyl-CoA synthetase (7:0)
   ATP + CoA + Heptanoate -> AMP + Heptanoyl-COA + Diphosphate  (cytosol)
   Genes: k141_50_249 or k141_64_35

36. Fatty acid  CoA ligase  Phenyl pentanoate transport via vectoral Co A coupling
   ATP [cytosol] + CoA [cytosol] + H+ [periplasm] + 5 phenylvaleric acid [periplasm] -> AMP [cytosol] + H+ [cytosol] + Diphosphate [cytosol] + Phenyl Pentanoyl CoA Phe C50CoA [cytosol]
   Genes: k141_50_249 or k141_56_97

37. Acyl CoA dehydrogenase  Phenylpentanoyl CoA
   FAD + Phenyl Pentanoyl CoA Phe C50CoA + 2 H+ <-> FADH2 + Phenyl pent 2 enoyl CoA  (cytosol)

38. Fatty acid  CoA ligase  Phenyl hexanoate transport via vectoral Co A coupling
   ATP [cytosol] + CoA [cytosol] + H+ [periplasm] + 6 Phenylhexanoic acid [periplasm] -> AMP [cytosol] + H+ [cytosol] + Phenyl Hexanoyl CoA Phe C160CoA [cytosol] + Diphosphate [cytosol]
   Genes: k141_50_249 or k141_56_97

39. Acyl CoA dehydrogenase  Phenylhexanoyl CoA
   FAD + Phenyl Hexanoyl CoA Phe C160CoA + 2 H+ <-> FADH2 + Phenyl hexa 2 enoyl CoA  (cytosol)

40. Fatty acid  CoA ligase  Phenyl heptanoate transport via vectoral Co A coupling
   ATP [cytosol] + CoA [cytosol] + H+ [periplasm] + 7 Phenylheptanoic acid [periplasm] -> AMP [cytosol] + H+ [cytosol] + Phenyl Heptanoyl CoA Phe C70CoA [cytosol] + Diphosphate [cytosol]
   Genes: k141_50_249 or k141_56_97

41. Acyl CoA dehydrogenase  Phenylheptanoyl CoA
   FAD + Phenyl Heptanoyl CoA Phe C70CoA + 2 H+ <-> FADH2 + Phenyl hepta 2 enoyl CoA  (cytosol)

42. Fatty acid  CoA ligase  Phenyl octanoate transport via vectoral Co A coupling
   ATP [cytosol] + CoA [cytosol] + H+ [periplasm] + 8 Phenyloctanoic acid [periplasm] -> AMP [cytosol] + H+ [cytosol] + Phenyl Octanoyl CoA Phe C80CoA [cytosol] + Diphosphate [cytosol]
   Genes: k141_50_249 or k141_56_97

43. Acyl CoA dehydrogenase  Phenyloctanoyl CoA
   FAD + Phenyl Octanoyl CoA Phe C80CoA + 2 H+ <-> FADH2 + Phenyl octa 2 enoyl CoA  (cytosol)

44. 3 hydroxyacyl CoA dehydrogenase  3 oxo  11Z  octadecenyl CoA
   3 hydroxy 11Z octadecenyl CoA + NAD+ -> 3 oxo 11Z octadecenyl CoA + H+ + NADH  (cytosol)
   Genes: k141_27_24

45. Acetyl CoA C acyltransferase  cis hexadec 9 enoyl CoA
   3 oxo 11Z octadecenyl CoA + CoA -> Acetyl-CoA + Hexadecenoyl-CoA (n-C16:1CoA)  (cytosol)

46. 3 hydroxyacyl CoA dehydrogenase  3 oxo  7Z  tetradecenyl CoA
   S 3 hydroxy 7Z tetradecenyl CoA + NAD+ -> 3 oxo 7Z tetradecenyl CoA + H+ + NADH  (cytosol)
   Genes: k141_27_24

47. 3 hydroxyacyl CoA dehydrogenase  3 oxo  5Z  dodedecenyl CoA
   S 3 hydroxy 5Z dodedecenyl CoA + NAD+ -> 3 oxo 5Z dodedecenyl CoA + H+ + NADH  (cytosol)
   Genes: k141_27_24

48. 3 hydroxyacyl CoA dehydrogenase  3 oxo  5Z  tetradecenyl CoA
   3-hydroxy-(5Z)-dodecenoyl-CoA + NAD+ -> 3 oxo 5Z tetradecenyl CoA + H+ + NADH  (cytosol)
   Genes: k141_27_24

49. 3 hydroxyacyl CoA dehydrogenase  3 oxo  5Z 8Z  tetradec dienyl CoA
   S 3 hydroxy 5Z 8Z tetradecedienyl CoA + NAD+ -> 3 oxo 5Z 8Z tetradec dienyl CoA + H+ + NADH  (cytosol)
   Genes: k141_27_24

50. 3 hydroxyacyl CoA dehydrogenase  3 oxo  6Z  dodedecenyl CoA
   S 3 hydroxy 6Z dodedecenyl CoA + NAD+ -> 3 oxo 6Z dodedecenyl CoA + H+ + NADH  (cytosol)
   Genes: k141_27_24

51. 3 hydroxyacyl CoA dehydrogenase  3 oxo  4Z  decenyl CoA
   3 Hydroxy 4Z decenoyl CoA + NAD+ -> 3 oxo 4Z decenoyl CoA + H+ + NADH  (cytosol)
   Genes: k141_27_24

52. Malonyl-CoA Decarboxylase cytoplasmic, EC 4.1.1.9
   H+ + Malonyl CoA -> Acetyl-CoA + CO2  (cytosol)
   Genes: k141_31_45 and k141_66_177

53. PLIPA1E180, EC 3.1.1.32
   H2O + Phosphatidylethanolamine (dioctadecanoyl, n-C18:0) -> 2-Acyl-sn-glycero-3-phosphoethanolamine (n-C18:0) + H+ + Octadecanoate (n-C18:0)  (cytosol)

54. Fatty acid CoA thioesterase  nonanoate
   H2O + Nonanoyl CoA -> CoA + H+ + Nonanoate  (cytosol)

55. Fatty acid  CoA ligase  nonanoic acid
   ATP + CoA + Nonanoate -> AMP + Nonanoyl CoA + Diphosphate  (cytosol)
   Genes: k141_50_249

Subsystem: Fatty Acid Metabolism